AGORA 1.03 Clostridium difficile NAP07, a genome-scale metabolic model of Clostridium difficile NAP07: subsystems with one or two reactions

1. 2-Aminoadipate 6-semialdehyde, EC 1.2.1.31, 1.4.1.18
   L-allysine => H2O + H+ + 1-piperideine-6-carboxylate  (cytosol)
Subsystem: Tropane, piperidine and pyridine alkaloid biosynthesis

1. 2 aminoethylphosphonate pyruvate transaminase
   (2-Aminoethyl)phosphonate + pyruvate => L-alanine + Phosphonoacetaldehyde  (cytosol)
   Genes: 525258.3.peg.1217
Subsystem: Phosphonate and phosphinate metabolism

1. carbamate hydro-lyase
   Carbamate + 2 H+ <=> CO2 + Ammonium  (cytosol)
Subsystem: Nitrogen metabolism

1. Glucose-1-Phosphate Thymidylyltransferase, EC 2.7.7.24
   dTTP + D-Glucose 1-phosphate + H+ => dTDP-glucose(2-) + Diphosphate  (cytosol)
   Genes: 525258.3.peg.58
2. DTDPglucose 4, 6-Dehydratase, EC 4.2.1.46
   dTDP-glucose(2-) => dTDP-4-dehydro-6-deoxy-alpha-D-glucose(2-) + H2O  (cytosol)
   Genes: 525258.3.peg.56
Subsystem: Nucleotide sugar metabolism

1. glutamyl-tRNA reductase, EC 1.2.1.70
   L-Glutamyl-tRNA(Glu) + H+ + NADPH => L-Glutamate 1-semialdehyde + NADP+ + tRNA (Glu)  (cytosol)
2. Glutamyl-tRNA synthetase, EC 6.1.1, 6.1.1.17, 6.1.1.24
   ATP + L-glutamate(1-) + tRNA (Glu) => AMP + L-Glutamyl-tRNA(Glu) + Diphosphate  (cytosol)
   Genes: 525258.3.peg.3390
Subsystem: tRNA Charging

1. GTP Cyclohydrolase I, EC 3.5.4.16
   GTP + H2O => 7,8-dihydroneopterin 3-triphosphate(4-) + Formate + H+  (cytosol)
   Genes: 525258.3.peg.2930
Subsystem: Tetrahydrobiopterin metabolism

1. Carboxylic Acid Dissociation
   CO2 + H2O <=> H+ + Bicarbonate  (cytosol)
   Genes: 525258.3.peg.1850
Subsystem: Miscellaneous

1. isochorismatase, EC 3.3.2.1
   H2O + Isochorismate => 2,3-Dihydro-2,3-dihydroxybenzoate + pyruvate  (cytosol)
   Genes: 525258.3.peg.698
2. Isochorismate pyruvate-lyase (salicylate-forming)
   Isochorismate => pyruvate + Salicylic acid, o-Hydroxybenzoic acid  (cytosol)
   Genes: 525258.3.peg.447
Subsystem: Biosynthesis of siderophore group nonribosomal peptides

1. 3-oxopropanoate synthase
   acetaldehyde + CO2 => H+ + 3-oxopropanoate  (cytosol)
Subsystem: Chloroalkane and chloroalkene degradation

1. muconate cycloisomerase, EC 5.5.1.1
   cis,cis-Muconate + H+ <=> mucolactone  (cytosol)
   Genes: 525258.3.peg.2989
Subsystem: Benzoate degradation

1. R04987
   2-Octaprenylphenol + H+ + NADPH + O2 => 2-Octaprenyl-6-hydroxyphenol + H2O + NADP+  (cytosol)
   Genes: 525258.3.peg.1314
Subsystem: Ubiquinone and other terpenoid-quinone biosynthesis

1. Spore photoproduct lyase (EC 4.1.99.-)
   2-Methylnaphthalene + Fumarate => Naphthyl-2-methyl-succinic acid  (cytosol)
   Genes: 525258.3.peg.447
Subsystem: Naphthalene degradation

1. Inorganic Diphosphatase, EC 3.6.1.1
   H2O + Diphosphate => H+ + 2 phosphate  (cytosol)
   Genes: 525258.3.peg.397
Subsystem: Oxidative phosphorylation

1. raffinose hydrolyzing enzyme, EC 3.2.1.26
   H2O + Raffinose => D-Fructose + Melibiose  (cytosol)
   Genes: 525258.3.peg.2461 and 525258.3.peg.2462
Subsystem: Plant polysaccharide degradation

1. RE1944, EC 2.7.7.63, 6.3.1.20
   ATP + Lipoate <=> lipoyl-AMP(1-) + Diphosphate  (cytosol)
   Genes: 525258.3.peg.2096 or 525258.3.peg.2296 or 525258.3.peg.3395
Subsystem: Lipoate metabolism

1. RE3351C
   5-Hydroxyisourate + H2O <=> (R)-Allantoin + CO2  (cytosol)
2. Peptide-methionine thioredoxin-disulfide S-oxidoreductase
   H2O + Peptide-L-methionine + Oxidized thioredoxin <=> Peptide-L-methionine (R)-S-oxide + Reduced thioredoxin  (cytosol)
   Genes: 525258.3.peg.2815
Subsystem: Others

1. Selenophosphate Synthase, EC 2.7.9.3
   ATP + H2O + Selenide => AMP + phosphate + Selenophosphate  (cytosol)
   Genes: 525258.3.peg.1543
Subsystem: Selenoamino acid metabolism

1. dTDP-4-dehydrorhamnose reductase, reversible
   dTDP-4-dehydro-6-deoxy-L-mannose(2-) + H+ + NADPH <=> dTDP-L-rhamnose + NADP+  (cytosol)
   Genes: 525258.3.peg.59
Subsystem: Lipopolysaccharide biosynthesis

1. hydrogen peroxide reductase (thioredoxin), EC 1.11.1.15, 1.11.1.16
   Hydrogen peroxide + Reduced thioredoxin => 2 H2O + Oxidized thioredoxin  (cytosol)
   Genes: 525258.3.peg.1096 or 525258.3.peg.1725 or 525258.3.peg.2331
Subsystem: ROS detoxification

1. ATP:(R)-Glycerate 3-Phosphotransferase Ec:2.7.1.31
   ATP + D-glycerate => 3-Phospho-D-glycerate + ADP + H+  (cytosol)
Subsystem: Unassigned